S88_minglc_871_04-11-2021 (andreas-wagner-uzh/community-assembly-2022): Glycolysis / Gluconeogenesis
Organism: an organism or community that the file does not name
8 reactions.
The model file names no subsystems; reactions are grouped by the subsystem or pathway that their identifiers have in BiGG, VMH, KEGG or MetaCyc, so a group may be only a fragment of its pathway.

reaction | equation | compartment | EC | gene rule | PMID
R00726: ITP:oxaloacetate carboxy-lyase (transphosphorylating) | Oxaloacetate + ITP => CO2 + Phosphoenolpyruvate + IDP | cytosol | - | - | -
R01070: 1,6-Diphosphofructose aldolase | 1,6-di-O-phosphonato-beta-D-fructofuranose <=> Glycerone-phosphate + Glyceraldehyde3-phosphate | cytosol | - | - | -
R00959: alpha-D-Glucose 1-phosphate 1,6-phosphomutase | Glucose-1-phosphate <=> 6-O-phosphonato-alpha-D-glucopyranose | cytosol | - | - | -
R01788: alpha-D-Glucose 6-phosphate phosphohydrolase | H2O + 6-O-phosphonato-alpha-D-glucopyranose => Phosphate + ALPHA-D-GLUCOSE | cytosol | - | - | -
R01602: alpha-D-Glucose 1-epimerase | ALPHA-D-GLUCOSE <=> beta-D-Glucose | cytosol | - | - | -
R00703: (S)-Lactate:NAD+ oxidoreductase | NAD + lac-L <=> NADH + Pyruvate + H+ | cytosol | - | - | -
R00014: pyruvate:thiamin diphosphate acetaldehydetransferase | Pyruvate + TPP => CO2 + 2-Hydroxyethyl-ThPP | cytosol | - | - | -
R00746: Ethanol:NADP+ oxidoreductase | NADP + etoh <=> NADPH + H+ + Acetaldehyde | cytosol | - | - | -